Cardiolipin Biosynthesis CL(16:1(11Z)/16:1(9Z)/18:0/20:0) (PW012710)

Organism: Saccharomyces cerevisiae S288C
Source: YMDB

Proteins
Probable 1-acyl-sn-glycerol-3-phosphate acyltransferase (SLC1, YDL052C, P33333); Glycerol-3-phosphate O-acyltransferase 1 (GPT1, YBL011W, P32784); Glycerol-3-phosphate O-acyltransferase 2 (GPT2, YKR067W, P36148); Lysophospholipid acyltransferase (ALE1, YOR175C, Q08548); CDP-diacylglycerol--glycerol-3-phosphate 3-phosphatidyltransferase (PGS1, YCL004W, P25578); Phosphatidate cytidylyltransferase (CDS1, YBR029C, P38221); Cardiolipin synthase (CRD1, YDL142C, Q07560); Lipase 5 (TGL5, YOR081C, Q12043); Lipase 4 (TGL4, YKR089C, P36165); Phosphatidylglycerophosphatase GEP4, mitochondrial (GEP4, YHR100C, P38812); Taz1p (N1NWI7); Cld1p (N1P9W4); Mitochondrial distribution and morphology protein 35 (MDM35, YKL053C-A, O60200); Mitochondrial distribution and morphology protein 10 (MDM10, YAL010C, P18409); Maintenance of mitochondrial morphology protein 1 (MMM1, YLL006W, P41800); Mitochondrial distribution and morphology protein 34 (MDM34, YGL219C, P53083); Phosphatidate cytidylyltransferase, mitochondrial (TAM41, YGR046W, P53230); Protein UPS1, mitochondrial (UPS1, YLR193C, Q05776); Lysophosphatidic acid:oleoyl-CoA acyltransferase 1 (LOA1, YPR139C, Q06508); Mitochondrial distribution and morphology protein 12 (MDM12, YOL009C, Q92328)

Metabolites
Coenzyme A; Glycerol 3-phosphate; Pyrophosphate; LPA(16:0/0:0); Cytidine triphosphate; Palmityl-CoA; Dihydroxyacetone phosphate; Cytidine monophosphate; NADPH; NADP; hexadec-2-enoyl-CoA; palmitoyl-CoA; hydron; water; phosphate; PA(16:0/16:1(9Z)); CL(16:1(11Z)/16:1(9Z)/18:0/20:0); 1-MLCL(0:0/16:0/16:0/16:0); 2-MLCL(16:0/16:0/16:0/0:0); CDP-DG(16:1(11Z)/16:1(9Z)); CDP-DG(18:0/20:0); PA(16:1(11Z)/16:1(9Z)); PGP(16:1(11Z)/16:1(9Z)); PG(16:1(11Z)/16:1(9Z)); Glycerone phosphate

Reactions of these enzymes among the pathway's metabolites
1. PA(16:1(11Z)/16:1(9Z)) + Hydrogen Ion + Cytidine triphosphate => Pyrophosphate + CDP-DG(16:1(11Z)/16:1(9Z)); enzyme: Phosphatidate cytidylyltransferase (CDS1), Phosphatidate cytidylyltransferase, mitochondrial (TAM41)
2. CDP-DG(16:1(11Z)/16:1(9Z)) + Glycerol 3-phosphate => PGP(16:1(11Z)/16:1(9Z)) + Hydrogen Ion + Cytidine monophosphate; enzyme: CDP-diacylglycerol--glycerol-3-phosphate 3-phosphatidyltransferase (PGS1)
3. PGP(16:1(11Z)/16:1(9Z)) + Water => Phosphate + PG(16:1(11Z)/16:1(9Z)); enzyme: Phosphatidylglycerophosphatase GEP4, mitochondrial (GEP4)
4. PG(16:1(11Z)/16:1(9Z)) + CDP-DG(18:0/20:0) => Cytidine monophosphate + Hydrogen Ion + CL(16:1(11Z)/16:1(9Z)/18:0/20:0); enzyme: Cardiolipin synthase (CRD1)
5. CL(16:1(11Z)/16:1(9Z)/18:0/20:0) => 1-MLCL(0:0/16:0/16:0/16:0); enzyme: Cld1p (N1P9W4)
6. 2-MLCL(16:0/16:0/16:0/0:0) => CL(16:1(11Z)/16:1(9Z)/18:0/20:0); enzyme: Taz1p (N1NWI7)